Cardiolipin Biosynthesis CL(16:1(9Z)/18:2(9Z,12Z)/18:1(9Z)/18:2(9Z,12Z)) (SMP0027746, PW028623)

Organism: Homo sapiens
Category: Metabolite Pathway / Metabolic

Summary
Cardiolipin (CL) is an important component of the inner mitochondrial membrane where it constitutes about 20% of the total lipid composition. It is essential for the optimal function of numerous enzymes that are involved in mitochondrial energy metabolism. (Wikipedia) Cardiolipin biosynthesis occurs mainly in the mitochondria, but there also exists an alternative synthesis route for CDP-diacylglycerol that takes place in the endoplasmic reticulum. This second route may supplement this pathway. All membrane-localized enzymes are coloured dark green in the image. First, dihydroxyacetone phosphate (or glycerone phosphate) from glycolysis is used by the cytosolic enzyme glycerol-3-phosphate dehydrogenase [NAD(+)] to synthesize sn-glycerol 3-phosphate. Second, the mitochondrial outer membrane enzyme glycerol-3-phosphate acyltransferase esterifies an acyl-group to the sn-1 position of sn-glycerol 3-phosphate to form 1-acyl-sn-glycerol 3-phosphate (lysophosphatidic acid or LPA). Third, the enzyme 1-acyl-sn-glycerol-3-phosphate acyltransferase converts LPA into phosphatidic acid (PA or 1,2-diacyl-sn-glycerol 3-phosphate) by esterifying an acyl-group to the sn-2 position of the glycerol backbone. PA is then transferred to the inner mitochondrial membrane to continue cardiolipin synthesis. Fourth, magnesium-dependent phosphatidate cytidylyltransferase catalyzes the conversion of PA into CDP-diacylglycerol. Fifth, CDP-diacylglycerol--glycerol-3-phosphate 3-phosphatidyltransferase synthesizes phosphatidylglycerophosphate (PGP). Sixth, phosphatidylglycerophosphatase and protein-tyrosine phosphatase dephosphorylates PGP to form phosphatidylglycerol (PG). Last, cardiolipin synthase catalyzes the synthesis of cardiolipin by transferring a phosphatidyl group from a second CDP-diacylglycerol to PG. It requires a divalent metal cation cofactor.

Reactions
1. NADH + Dihydroxyacetone phosphate + Hydrogen Ion => NAD + Glycerol 3-phosphate; enzyme: Glycerol-3-phosphate dehydrogenase [NAD(+)], cytoplasmic (GPD1)
2. Palmitoleyl-CoA + Glycerol 3-phosphate => Coenzyme A + LPA(16:1(9Z)/0:0); enzyme: Glycerol-3-phosphate acyltransferase 1, mitochondrial (GPAM)
3. Linoleoyl-CoA + LPA(16:1(9Z)/0:0) => Coenzyme A + PA(16:1(9Z)/18:2(9Z,12Z)); enzyme: 1-acyl-sn-glycerol-3-phosphate acyltransferase epsilon (AGPAT5)
4. PA(16:1(9Z)/18:2(9Z,12Z)) + Cytidine triphosphate => Pyrophosphate + CDP-DG(16:1(9Z)/18:2(9Z,12Z)); enzyme: Phosphatidate cytidylyltransferase 2 (CDS2); EC 2.7.7.41
5. CDP-DG(16:1(9Z)/18:2(9Z,12Z)) + Glycerol 3-phosphate => Cytidine monophosphate + PGP(16:1(9Z)/18:2(9Z,12Z)); enzyme: CDP-diacylglycerol--glycerol-3-phosphate 3-phosphatidyltransferase, mitochondrial (PGS1); EC 2.7.8.5
6. Water + PGP(16:1(9Z)/18:2(9Z,12Z)) => PG(16:1(9Z)/18:2(9Z,12Z)) + Phosphate; enzyme: Phosphatidylglycerophosphatase and protein-tyrosine phosphatase 1 (PTPMT1)
7. CDP-DG(18:1(9Z)/18:2(9Z,12Z)) + PG(16:1(9Z)/18:2(9Z,12Z)) => Cytidine monophosphate + CL(16:1(9Z)/18:2(9Z,12Z)/18:1(9Z)/18:2(9Z,12Z)); enzyme: Cardiolipin synthase (CRLS1)

Linked pathways
Glycolysis via Dihydroxyacetone phosphate

Proteins
Phosphatidate cytidylyltransferase 2 (CDS2, O95674); Cardiolipin synthase (CRLS1, Q9UJA2); CDP-diacylglycerol--glycerol-3-phosphate 3-phosphatidyltransferase, mitochondrial (PGS1, Q32NB8); Glycerol-3-phosphate acyltransferase 1, mitochondrial (GPAM, Q9HCL2); Glycerol-3-phosphate dehydrogenase [NAD(+)], cytoplasmic (GPD1, P21695); Phosphatidylglycerophosphatase and protein-tyrosine phosphatase 1 (PTPMT1, Q8WUK0); 1-acyl-sn-glycerol-3-phosphate acyltransferase epsilon (AGPAT5, Q9NUQ2)

Metabolites
CDP-DG(16:1(9Z)/18:2(9Z,12Z)); CDP-DG(18:1(9Z)/18:2(9Z,12Z)); CL(16:1(9Z)/18:2(9Z,12Z)/18:1(9Z)/18:2(9Z,12Z)); Coenzyme A; Cytidine monophosphate; Cytidine triphosphate; Dihydroxyacetone phosphate; Glycerol 3-phosphate; Hydrogen Ion; LPA(16:1(9Z)/0:0); Linoleoyl-CoA; NAD; NADH; PA(16:1(9Z)/18:2(9Z,12Z)); PG(16:1(9Z)/18:2(9Z,12Z)); PGP(16:1(9Z)/18:2(9Z,12Z)); Palmitoleyl-CoA; Phosphate; Pyrophosphate; Water

References
PMID 16678169, PMID 21173190, PMID 22409430, PMID 18238778, PMID 16460752, PMID 24549054, PMID 7772607, PMID 14702039, PMID 17974005